One subsystem of Enterobacter_aerogenes_KCTC_2190_SEED_model (auz107/DS_Lab), a genome-scale metabolic model of Klebsiella aerogenes KCTC 2190: 15 reactions and 16 genes.
The model file names no subsystems; reactions are grouped by the subsystem or pathway that their identifiers have in BiGG, VMH, KEGG or MetaCyc, so a group may be only a fragment of its pathway.

- L-Aspartate + O2 => H+ + Iminoaspartate + H2O2 in the cytosol_0. L-aspartate oxidase (EC 1.4.3.16), encoded by kb|g.55.peg.809.
- Iminoaspartate + Glycerone-phosphate => Quinolinate + H+ + 2 H2O + Phosphate in the cytosol_0. quinolinate synthase (EC 2.5.1.72), encoded by kb|g.55.peg.2210.
- Quinolinate + 2 H+ + PRPP => CO2 + Nicotinate ribonucleotide + PPi in the cytosol_0. Nicotinate-nucleotide:pyrophosphate phosphoribosyltransferase (EC 2.4.2.19), encoded by kb|g.55.peg.1237.
- ATP + Nicotinate ribonucleotide <=> PPi + Deamido-NAD in the cytosol_0. ATP:nicotinamide-nucleotide adenylyltransferase (EC 2.7.7.1), encoded by kb|g.55.peg.1034.
- ATP + NH3 + Deamido-NAD => AMP + NAD + PPi in the cytosol_0. Deamino-NAD+:ammonia ligase (AMP-forming) (EC 6.3.1.5), encoded by kb|g.55.peg.3221.
- H2O + Nicotinate ribonucleotide => Nicotinate D-ribonucleoside + H+ + Phosphate in the cytosol_0. Nicotinate D-ribonucleotide phosphohydrolase (EC 3.1.3.5), encoded by kb|g.55.peg.1061 or kb|g.55.peg.1191.
- Nicotinate D-ribonucleoside + Phosphate <=> Ribose 1-phosphate + Niacin in the cytosol_0. Nicotinate D-ribonucleoside:orthophosphate ribosyltransferase (EC 2.4.2.1), encoded by kb|g.55.peg.1806.
- Nicotinate ribonucleotide + PPi <=> H+ + Niacin + PRPP in the cytosol_0. Nicotinate D-ribonucleotide:pyrophosphate phosphoribosyltransferase (EC 2.4.2.11), encoded by kb|g.55.peg.2271.
- Phosphate + N-Ribosylnicotinamide <=> Ribose 1-phosphate + Nicotinamide in the cytosol_0. N-Ribosylnicotinamide:orthophosphate ribosyltransferase (EC 2.4.2.1), encoded by kb|g.55.peg.1806.
- Nicotinamide + H2O => NH3 + Niacin in the cytosol_0. Nicotinamide amidohydrolase (EC 3.5.1.19), encoded by kb|g.55.peg.3688.
- NAD + NADPH <=> NADP + NADH in the cytosol_0. NADPH:NAD+ oxidoreductase (B-specific) (EC 1.6.1.2), encoded by kb|g.55.peg.2931 or kb|g.55.peg.2143 or kb|g.55.peg.697.
- ATP + NAD <=> NADP + ADP in the cytosol_0. ATP:NAD+ 2'-phosphotransferase (EC 2.7.1.23), encoded by kb|g.55.peg.1215.
- Nicotinamide ribonucleotide + H2O => H+ + Phosphate + N-Ribosylnicotinamide in the cytosol_0. Nicotinamide ribonucleotide phosphohydrolase (EC 3.1.3.5), encoded by kb|g.55.peg.645 or (kb|g.55.peg.1061 or kb|g.55.peg.1191).
- ATP + N-Ribosylnicotinamide <=> Nicotinamide ribonucleotide + ADP in the cytosol_0. ATP:N-ribosylnicotinamide 5'-phosphotransferase (EC 2.7.1.22), encoded by kb|g.55.peg.1366.
- Nicotinamide ribonucleotide + ATP <=> NAD + PPi in the cytosol_0. ATP:nicotinamide-nucleotide adenylyltransferase (EC 2.7.7.1), encoded by kb|g.55.peg.1366.

Subsystem: Nicotinate and nicotinamide metabolism